RNA polymerase - Bifidobacterium animalis subsp. lactis BLC1
KEGG pathway bbc03020
Organism: Bifidobacterium animalis subsp. lactis BLC1 (Prokaryotes > Bacteria > Actinomycetota > Bifidobacterium)
Projected from a reference pathway through KEGG orthologs, so not all of it need apply to this organism.
Class: Genetic Information Processing > Transcription

Genes
- BLC1_1300: DNA-directed RNA polymerase subunit beta [K03043; EC 2.7.7.6]
- BLC1_1299: DNA-directed RNA polymerase subunit beta' [K03046; EC 2.7.7.6]
- BLC1_0390: DNA-directed RNA polymerase subunit alpha [K03040; EC 2.7.7.6]
- BLC1_0603: DNA-directed RNA polymerase subunit omega [K03060; EC 2.7.7.6]
